Fatty acid oxidation in Homo sapiens (part 1 of 2)
Subsystem of HealthyGEM (ssbio/Alveolar-Macrophage), a genome-scale metabolic model of Homo sapiens. It holds 368 reactions and 60 genes.

reaction | equation | compartment | EC | gene rule | PMID
Transport into the Mitochondria (Carnitine) | ocosatetraenoylcarnitine [cytosol] ⇌ ocosatetraenoylcarnitine [mitochondria] | several | - | SLC25A20 | -
Aldehyde Dehydrogenase (Pristanal, NAD) | H2O + NAD+ + 2(S)-pristanal → 2 H+ + NADH + pristanic acid | cytosol | - | ALDH3A2 | 11591435, 8528251
Fatty-Acid- Coenzyme A Ligase | ATP + CoA + pristanic acid → AMP + PPi + Pristanoyl Coenzyme A | cytosol | 6.2.1.3 | SLC27A2 | 11591435
Transport into the Mitochondria (Carnitine) | eicosanoylcarnitine [cytosol] ⇌ eicosanoylcarnitine [mitochondria] | several | - | SLC25A20 | -
C160 Transport into the Mitochondria | L-palmitoylcarnitine [cytosol] ⇌ L-palmitoylcarnitine [mitochondria] | several | - | SLC25A20 | 14598172
C161 Transport into the Mitochondria | palmitoleoyl-carnitine [cytosol] ⇌ palmitoleoyl-carnitine [mitochondria] | several | 2.3.1.21 | SLC25A20 | -
C180 Transport into the Mitochondria | stearoylcarnitine [cytosol] ⇌ stearoylcarnitine [mitochondria] | several | - | SLC25A20 | 14598172
Transport of Octadecenoyl Coenzyme A into Mitochondrial Matrix | L-carnitine + oleoyl-CoA ⇌ CoA + octadecenoylcarnitine(5) | cytosol | 2.3.1.21 | CPT1A or CPT1B | 1988962
C181 Transport into the Mitochondria | octadecenoylcarnitine(5) [cytosol] ⇌ octadecenoylcarnitine(5) [mitochondria] | several | 2.3.1.21 | SLC25A20 | 14598172
Transport of Octadecenoyl Coenzyme A into Mitochondrial Matrix | CoA + octadecenoylcarnitine(5) ⇌ L-carnitine + oleoyl-CoA | mitochondria | 2.3.1.21 | CPT2 | 1528846, 1988962
C161 Transport into the Mitochondria | CoA + hexadecenoylcarnitine(9) ⇌ (2E)-hexadecenoyl-CoA + L-carnitine | mitochondria | 2.3.1.21 | CPT2 | -
Beta Oxidation Fatty Acid | (2E)-hexadecenoyl-CoA + 4 CoA + 3 FAD + 4 H2O + 4 NAD+ → 4 acetyl-CoA + 3 FADH2 + 4 H+ + 4 NADH + octanoyl-CoA | mitochondria | 4.2.1.74 | ACADM or ACADS | -
Acetyl Coenzyme A C-Acyltransferase | CoA + 3-Oxo-Cis-8-Tetradecenoyl Coenzyme A ⇌ acetyl-CoA + Cis-6-Dodecenoyl Coenzyme A | mitochondria | 2.3.1.16 | HADHA or HADHB or ACAA2 | 10407780, 7775433
Acyl Coenzyme A Oxidase | O2 + Cis-6-Dodecenoyl Coenzyme A → H2O2 + trans,cis-lauro-2,6-dienoyl-CoA | mitochondria | 1.3.3.6 | ACOX1 | 11356164, 7775433
Beta Oxidation of Med/Long Chain Fatty Acid | 3 CoA + 3 FAD + 3 H2O + 3 NAD+ + octanoyl-CoA → 4 acetyl-CoA + 3 FADH2 + 3 H+ + 3 NADH | mitochondria | 1.3.99.3 | ACADM or ACADS | 2565344, 3035565
Trans-Oct-2-Enoyl Coenzyme A Reductase | NADP+ + octanoyl-CoA ⇌ (2E)-octenoyl-CoA + H+ + NADPH | mitochondria | 1.3.1.38 | PECR or MECR | 12654921
Fatty Acid Beta Oxidation (C8->C6), Mitochondrial | CoA + FAD + H2O + NAD+ + octanoyl-CoA → acetyl-CoA + FADH2 + H+ + hexanoyl-CoA + NADH | mitochondria | - | ACADM and ECHS1 and HADH and ACAA2 | 20195903, 20490924, 17143551
Trans-Hex-2-Enoyl Coenzyme A Reductase | (2E)-hexenoyl-CoA + H+ + NADPH ⇌ hexanoyl-CoA + NADP+ | mitochondria | 1.3.1.38 | PECR or MECR | 12654921
Fatty Acid Beta Oxidation (C6->C4), Mitochondrial | CoA + FAD + H2O + hexanoyl-CoA + NAD+ → acetyl-CoA + butyryl-CoA + FADH2 + H+ + NADH | mitochondria | - | ACADM and ECHS1 and HADH and ACAA2 | 20195903, 20490924, 17143551
Fatty Acid Beta Oxidation (C4->C2), Mitochondrial | butyryl-CoA + CoA + FAD + H2O + NAD+ → 2 acetyl-CoA + FADH2 + H+ + NADH | mitochondria | - | ACADS and ECHS1 and HADH and ACAA2 | 20195903, 20490924, 17143551
Hexanoyl-CoA hydrolase, Mitochondrial | H2O + hexanoyl-CoA → CoA + H+ + hexanoic acid | mitochondria | - | ACOT9 | -
Trans-Hexadec-2-Enoyl Coenzyme A Reductase | NADP+ + palmitoyl-CoA ⇌ (2E)-hexadecenoyl-CoA + H+ + NADPH | mitochondria | 1.3.1.38 | PECR or MECR | 12654921
Carnitine Transferase | (9E)-octadecenoylcarnitine + CoA ⇌ (2E)-octadecenoyl-CoA + L-carnitine | mitochondria | 2.6.1.1 | CPT2 | -
Beta Oxidation Fatty Acid | (2E)-octadecenoyl-CoA + 5 CoA + 4 FAD + 5 H2O + 5 NAD+ → 5 acetyl-CoA + 4 FADH2 + 5 H+ + 5 NADH + octanoyl-CoA | mitochondria | 4.2.1.74 | ACADM or ACADS | -
Carnitine Transferase | CoA + Alpha-Linolenyl Carnitine ⇌ L-carnitine + linolenoyl-CoA | mitochondria | - | CPT2 | -
Carnitine Transferase | CoA + (9Z,12Z,15Z,18Z,21Z)-tetracosapentaenoylcarnitine ⇌ L-carnitine + (9Z,12Z,15Z,18Z,21Z)-tetracosapentaenoyl-CoA | mitochondria | - | CPT2 | -
Carnitine Transferase | CoA + (6Z,9Z,12Z,15Z,18Z)-tetracosapentaenoylcarnitine ⇌ L-carnitine + (6Z,9Z,12Z,15Z,18Z)-tetracosapentaenoyl-CoA | mitochondria | - | CPT2 | -
Carnitine Transferase | CoA + (9Z,12Z,15Z,18Z)-tetracosatetraenoylcarnitine ⇌ L-carnitine + (9Z,12Z,15Z,18Z)-tetracosatetraenoyl-CoA | mitochondria | 3.6.1.15 | CPT2 | -
Transport of 11-Octadecenoyl Carnitine into the Mitochondrial Matrix | CoA + 11-Octadecenoyl Carnitine ⇌ L-carnitine + 11-Octadecenoyl Coenzyme A | mitochondria | - | CPT2 | 10856709, 9063439, 11257506
Beta Oxidation Fatty Acid | 5 CoA + 4 FAD + 5 H2O + 5 NAD+ + 11-Octadecenoyl Coenzyme A → 5 acetyl-CoA + 4 FADH2 + 5 H+ + 5 NADH + octanoyl-CoA | mitochondria | 4.2.1.74 | ACADM or ACADS | -
Fatty Acid Beta Oxidation (C18:1->C16:1), Mitochondrial | CoA + FAD + H2O + NAD+ + 11-Octadecenoyl Coenzyme A → acetyl-CoA + FADH2 + H+ + NADH + palmitoleoyl-CoA | mitochondria | - | ACADVL and HADHA and HADHB | 20195903, 20490924, 17143551
Beta Oxidation Fatty Acid | 4 CoA + 3 FAD + 4 H2O + 4 NAD+ + palmitoleoyl-CoA → 4 acetyl-CoA + 3 FADH2 + 4 H+ + 4 NADH + octanoyl-CoA | mitochondria | 4.2.1.74 | ACADM or ACADS | -
Fatty Acid Beta Oxidation (C16:1->C14:1), Mitochondrial | CoA + FAD + H2O + NAD+ + palmitoleoyl-CoA → acetyl-CoA + FADH2 + H+ + NADH + 7-Tetradecenoyl Coenzyme A | mitochondria | - | ACADVL and HADHA and HADHB | 20195903, 20490924, 17143551
Fatty Acid Beta Oxidation (C14:1->C12:1), Mitochondrial | CoA + FAD + H2O + NAD+ + 7-Tetradecenoyl Coenzyme A → acetyl-CoA + FADH2 + H+ + NADH + 5-Dodecenoyl Coenzyme A | mitochondria | - | ACADVL and HADHA and HADHB | 20195903, 20490924, 17143551
Fatty Acid Beta Oxidation (C12:1->C10:1), Mitochondrial | CoA + FAD + H2O + NAD+ + 5-Dodecenoyl Coenzyme A → acetyl-CoA + FADH2 + H+ + NADH + trans-3-decenoyl-CoA | mitochondria | - | ACADM and ECHS1 and HADH and ACAA2 | 20195903, 20490924, 17143551
Fatty Acid Beta Oxidation (C14:1->C14:1Oh), Mitochondrial | FAD + H2O + 7-Tetradecenoyl Coenzyme A → FADH2 + 3-Hydroxy Tetradecenoyl-7 Coenzyme A | mitochondria | - | ACADVL and HADHA | 21281499
Transport of 3-Hydroxytetradecenoyl Coenzyme A from Mitochondria into Cytosol | 3-Hydroxy Tetradecenoyl-7 Coenzyme A [mitochondria] ⇌ 3-Hydroxy Tetradecenoyl-7 Coenzyme A [cytosol] | several | - | DBI | 20511713, 11859412, 16908521, 8001684
Production of 3-Hydroxytetradecenoyl Carnitine | L-carnitine + 3-Hydroxy Tetradecenoyl-7 Coenzyme A ⇌ CoA + 3-Hydroxy Tetradecenoyl-7-Carnitine | cytosol | - | CPT1A or CPT1B | 21281499
Production of 3-Hydroxyhexadecenoylcoa | FAD + H2O + palmitoleoyl-CoA → FADH2 + 3-Hydroxyhexadecenoyl Coenzyme A | mitochondria | - | ACADVL and HADHA | 9510849, 10657369
Transport of 3-Hydroxyhexadecenoylcoa from Mitochondria into the Cytosol | 3-Hydroxyhexadecenoyl Coenzyme A [mitochondria] ⇌ 3-Hydroxyhexadecenoyl Coenzyme A [cytosol] | several | - | DBI | 20511713, 11859412, 16908521, 8001684
Production of 3-Hydroxyhexadecenoylcarnitine | L-carnitine + 3-Hydroxyhexadecenoyl Coenzyme A ⇌ CoA + 3-Hydroxyhexadecenoylcarnitine | cytosol | - | CPT1A or CPT1B | 15794660
Beta Oxidation of Fatty Acid | 5 CoA + 2 FAD + 5 H2O + linolenoyl-CoA + 5 NAD+ → 5 acetyl-CoA + 2 FADH2 + 5 H+ + 5 NADH + octanoyl-CoA | mitochondria | 4.2.1.74 | ACADM or ACADS | -
Fatty Acid Beta Oxidation (C18:3->C16:3), Mitochondrial | CoA + FAD + H2O + linolenoyl-CoA + NAD+ → acetyl-CoA + FADH2 + H+ + NADH + 7,10,13-Hexadecatrienoyl Coenzyme A | mitochondria | - | ACADVL and HADHA and HADHB | 20195903, 20490924, 17143551
Fatty Acid Beta Oxidation (C16:3->C14:3), Mitochondrial | CoA + FAD + H2O + NAD+ + 7,10,13-Hexadecatrienoyl Coenzyme A → acetyl-CoA + FADH2 + H+ + NADH + 5,8,11-Tetradecatrienoyl Coenzyme A | mitochondria | - | ACADVL and HADHA and HADHB | 20195903, 20490924, 17143551
Fatty Acid Beta Oxidation (C14:3->C12:3), Mitochondrial | CoA + FAD + H2O + NAD+ + 5,8,11-Tetradecatrienoyl Coenzyme A → acetyl-CoA + FADH2 + H+ + NADH + 3,6,9-Dodecatrienoyl Coenzyme A | mitochondria | - | ACADVL and HADHA and HADHB | 20195903, 20490924, 17143551
Isomerization (C12:3), Mitochondrial | 3,6,9-Dodecatrienoyl Coenzyme A → 2,6,9-Dodecatrienoyl Coenzyme A | mitochondria | - | ECI1 | 15351645
Fatty Acid Beta Oxidation (C12:3->C10:2), Mitochondrial | CoA + H2O + NAD+ + 2,6,9-Dodecatrienoyl Coenzyme A → acetyl-CoA + H+ + NADH + 4,7-Decadienoyl Coenzyme A | mitochondria | - | ECHS1 and HADH and ACAA2 | 20195903, 20490924, 17143551
Fatty Acid Beta Oxidation (C10:2->C10:3), Mitochondrial | FAD + 4,7-Decadienoyl Coenzyme A → FADH2 + 2,4,7-Decatrienoyl Coenzyme A | mitochondria | - | ACADM | 15337167
Fatty Acid Beta Oxidation (C10:3->C10:2), Mitochondrial | H+ + NADPH + 2,4,7-Decatrienoyl Coenzyme A → NADP+ + 3,7-Decadienoyl Coenzyme A | mitochondria | - | DECR1 | 7818482
Isomerization (C10:2), Mitochondrial | 3,7-Decadienoyl Coenzyme A → 2,7-Decadienoyl Coenzyme A | mitochondria | - | ECI1 | 15351645
Fatty Acid Beta Oxidation (C10:2->C8:1), Mitochondrial | CoA + H2O + NAD+ + 2,7-Decadienoyl Coenzyme A → acetyl-CoA + H+ + NADH + 5-Octenoyl Coenzyme A | mitochondria | - | ECHS1 and HADH and ACAA2 | 20195903, 20490924, 17143551
Fatty Acid Beta Oxidation (C8:1->C6:1), Mitochondrial | CoA + FAD + H2O + NAD+ + 5-Octenoyl Coenzyme A → acetyl-CoA + FADH2 + H+ + NADH + 3-Hexenoyl Coenzyme A | mitochondria | - | ACADM and ECHS1 and HADH and ACAA2 | 20195903, 20490924, 17143551
Isomerization (C6:1), Mitochondrial | 3-Hexenoyl Coenzyme A → (2E)-hexenoyl-CoA | mitochondria | - | ECI1 | 15351645
Fatty Acid Beta Oxidation (C6:1->C4:0), Mitochondrial | (2E)-hexenoyl-CoA + CoA + H2O + NAD+ → acetyl-CoA + butyryl-CoA + H+ + NADH | mitochondria | - | ECHS1 and HADH and ACAA2 | 20195903, 20490924, 17143551
Hydrolysis of 7, 10, 13-Hexadecatrienoylcoa to 7, 10, 13-Hexadecatrienoic Acid | H2O + 7,10,13-Hexadecatrienoyl Coenzyme A → CoA + H+ + (Z,Z,Z)-7,10,13-Hexadecatrienoic Acid | mitochondria | 3.1.2.2 | ACOT7 or ACOT8 or ACOT13 or ACOT2 | 11755680
Beta Oxidation Fatty Acid | 5 CoA + 4 FAD + 5 H2O + 5 NAD+ + oleoyl-CoA → 5 acetyl-CoA + 4 FADH2 + 5 H+ + 5 NADH + octanoyl-CoA | mitochondria | 4.2.1.74 | ACADM or ACADS | -
Arachidonic Acid Transport into the Mitochondria | arachidonyl-carnitine [cytosol] ⇌ arachidonyl-carnitine [mitochondria] | several | - | SLC25A20 | 14598172
Transport into the Mitochondria (Carnitine) | (7Z,10Z,13Z,16Z,19Z)-docosapentaenoylcarnitine [cytosol] ⇌ (7Z,10Z,13Z,16Z,19Z)-docosapentaenoylcarnitine [mitochondria] | several | - | SLC25A20 | -
Transport into the Mitochondria (Carnitine) | (4Z,7Z,10Z,13Z,16Z)-docosapentaenoylcarnitine [cytosol] ⇌ (4Z,7Z,10Z,13Z,16Z)-docosapentaenoylcarnitine [mitochondria] | several | 3.5.4.12 | SLC25A20 | -
Transport into the Mitochondria (Carnitine) | eicosatrienoylcarnitine [cytosol] ⇌ eicosatrienoylcarnitine [mitochondria] | several | - | SLC25A20 | -
Transport of 8Z,11Z,14Z,17Z-Eicosatetraenoylcarnitine, Mitochondrial | (8Z,11Z,14Z,17Z)-eicosatetraenoylcarnitine [cytosol] ⇌ (8Z,11Z,14Z,17Z)-eicosatetraenoylcarnitine [mitochondria] | several | - | SLC25A20 | -
Fatty-Acid- Coenzyme A Ligase | ATP + CoA + elaidate → (2E)-octadecenoyl-CoA + AMP + PPi | cytosol | 6.2.1.3 | ACSL1 | 15292367
Carnitine O-Palmitoyltransferase | (2E)-octadecenoyl-CoA + L-carnitine ⇌ (9E)-octadecenoylcarnitine + CoA | cytosol | 2.3.1.21 | CPT1A or CPT1B | -
Transport of (9E)-Octadecenoylcarnitine, Mitochondrial | (9E)-octadecenoylcarnitine [cytosol] ⇌ (9E)-octadecenoylcarnitine [mitochondria] | several | 2.3.1.21 | SLC25A20 | -
Fatty-Acid- Coenzyme A Ligase (Butanoate), Mitochondrial | ATP + CoA + butyrate → AMP + butyryl-CoA + PPi | mitochondria | 6.2.1.2 | ACSM1 | 11470804, 3297476
Beta Oxidation of Long Chain Fatty Acid (Odd Chain) | 7 CoA + 7 FAD + 7 H2O + heptadecanoyl-CoA + 7 NAD+ → 7 acetyl-CoA + 7 FADH2 + 7 H+ + 7 NADH + propanoyl-CoA | mitochondria | 1.3.99.3 | ACADM | 2565344
Beta Oxidation of Fatty Acid | 5 CoA + 3 FAD + 5 H2O + linoleoyl-CoA + 5 NAD+ → 5 acetyl-CoA + 3 FADH2 + 5 H+ + 5 NADH + octanoyl-CoA | mitochondria | 4.2.1.74 | ACADM or ACADS | -
Beta Oxidation of Fatty Acid | (6Z,9Z)-octadecadienoyl-CoA + 5 CoA + 3 FAD + 5 H2O + 5 NAD+ → 5 acetyl-CoA + 3 FADH2 + 5 H+ + 5 NADH + octanoyl-CoA | mitochondria | 4.2.1.74 | ACADM or ACADS | -
Beta Oxidation of Long Chain Fatty Acid | CoA + eicosanoyl-CoA + FAD + H2O + NAD+ → acetyl-CoA + FADH2 + H+ + NADH + stearoyl-CoA | mitochondria | 4.2.1.74 | ACADM or ACADS | -
Beta Oxidation of Long Chain Fatty Acid | CoA + FAD + H2O + NAD+ + stearoyl-CoA → acetyl-CoA + FADH2 + H+ + NADH + palmitoyl-CoA | mitochondria | 1.3.99.3 | ACADM or ACADS | 2565344, 3035565
Beta Oxidation of Long Chain Fatty Acid | 7 CoA + 7 FAD + 7 H2O + 7 NAD+ + palmitoyl-CoA → 8 acetyl-CoA + 7 FADH2 + 7 H+ + 7 NADH | mitochondria | 1.3.99.3 | ACADM or ACADS | 2565344, 3035565
Beta Oxidation of Long Chain Fatty Acid | 4 CoA + 4 FAD + 4 H2O + 4 NAD+ + palmitoyl-CoA → 4 acetyl-CoA + 4 FADH2 + 4 H+ + 4 NADH + octanoyl-CoA | mitochondria | 4.2.1.74 | ACADM or ACADS | -
Fatty Acid Beta Oxidation (C16->C14), Mitochondrial | CoA + FAD + H2O + NAD+ + palmitoyl-CoA → acetyl-CoA + FADH2 + H+ + myristoyl-CoA + NADH | mitochondria | - | ACADVL and HADHA and HADHB | 20195903, 20490924, 17143551
Beta Oxidation of Long Chain Fatty Acid | 6 CoA + 6 FAD + 6 H2O + myristoyl-CoA + 6 NAD+ → 7 acetyl-CoA + 6 FADH2 + 6 H+ + 6 NADH | mitochondria | 1.3.99.3 | ACADM or ACADS | 2565344
Trans-Tetradec-2-Enoyl Coenzyme A Reductase | myristoyl-CoA + NADP+ ⇌ (2E)-tetradecenoyl-CoA + H+ + NADPH | mitochondria | 1.3.1.38 | PECR or MECR | 12654921
Fatty Acid Beta Oxidation (C14->C12), Mitochondrial | CoA + FAD + H2O + myristoyl-CoA + NAD+ → acetyl-CoA + FADH2 + H+ + lauroyl-CoA + NADH | mitochondria | - | ACADVL and HADHA and HADHB | 20195903, 20490924, 17143551
Trans-Dodec-2-Enoyl Coenzyme A Reductase | lauroyl-CoA + NADP+ ⇌ (2E)-dodecenoyl-CoA + H+ + NADPH | mitochondria | 1.3.1.38 | PECR or MECR | 12654921
Fatty Acid Beta Oxidation (C12->C10), Mitochondrial | CoA + FAD + H2O + lauroyl-CoA + NAD+ → acetyl-CoA + decanoyl-CoA + FADH2 + H+ + NADH | mitochondria | - | ACADM and ECHS1 and HADH and ACAA2 | 20195903, 20490924, 17143551
Trans-Dec-2-Enoyl Coenzyme A Reductase | decanoyl-CoA + NADP+ ⇌ (2E)-decenoyl-CoA + H+ + NADPH | mitochondria | 1.3.1.38 | PECR or MECR | 12654921
Fatty Acid Beta Oxidation (C10:1->C8), Mitochondrial | (2E)-decenoyl-CoA + CoA + H2O + NAD+ → acetyl-CoA + H+ + NADH + octanoyl-CoA | mitochondria | - | ECHS1 and HADH and ACAA2 | 20195903, 20490924, 17143551
Fatty Acid Beta Oxidation (C10->Ohc10), Mitochondrial | decanoyl-CoA + FAD + H2O → (S)-hydroxydecanoyl-CoA + FADH2 | mitochondria | - | ACADM and ECHS1 | 1730577, 1912723, 7318031
Transport of (S)-3-Hydroxydecanoyl Coenzyme A from Mitochondria into the Cytosol | (S)-hydroxydecanoyl-CoA [mitochondria] ⇌ (S)-hydroxydecanoyl-CoA [cytosol] | several | - | DBI | 20511713, 11859412, 16908521, 8001684
Production of 3-Ohdecanoylcarnitinec | L-carnitine + (S)-hydroxydecanoyl-CoA ⇌ CoA + 3-Hydroxydecanoylcarnitine | cytosol | - | CPT1A or CPT1B | 10657396, 15794660
Fatty Acid Beta Oxidation (C10->C8), Mitochondrial | CoA + decanoyl-CoA + FAD + H2O + NAD+ → acetyl-CoA + FADH2 + H+ + NADH + octanoyl-CoA | mitochondria | - | ACADM and ECHS1 and HADH and ACAA2 | 20195903, 20490924, 17143551
Fatty Acid Beta Oxidation (C12->Ohc12), Mitochondrial | FAD + H2O + lauroyl-CoA → (S)-3-hydroxydodecanoyl-CoA + FADH2 | mitochondria | - | ACADM and ECHS1 | 1730577
Transport of (S)-3-Hydroxydodecanoyl Coenzyme A from Mitochondria into the Cytosol | (S)-3-hydroxydodecanoyl-CoA [mitochondria] ⇌ (S)-3-hydroxydodecanoyl-CoA [cytosol] | several | - | DBI | 20511713, 11859412, 16908521, 8001684
Production of 3-Ohdodecanoylcarnitinec | L-carnitine + (S)-3-hydroxydodecanoyl-CoA ⇌ CoA + 3-Hydroxydodecanoylcarnitine | cytosol | - | CPT1A or CPT1B | 10657396, 15794660
Fatty Acid Beta Oxidation (C14->C14Oh), Mitochondrial | FAD + H2O + myristoyl-CoA → (S)-3-hydroxytetradecanoyl-CoA + FADH2 | mitochondria | - | ACADVL and HADHA | 11427448
Transport of (S)-3-Hydroxytetradecanoyl Coenzyme A from Mitochondria into the Cytosol | (S)-3-hydroxytetradecanoyl-CoA [mitochondria] ⇌ (S)-3-hydroxytetradecanoyl-CoA [cytosol] | several | - | DBI | 20511713, 11859412, 16908521, 8001684
Production of 3-Hydroxytetradecanoylcarnitine | L-carnitine + (S)-3-hydroxytetradecanoyl-CoA ⇌ CoA + 3-Hydroxy-Tetradecanoyl Carnitine | cytosol | - | CPT1A or CPT1B | 15896654
Fatty Acid Beta Oxidation (C16->C16Oh), Mitochondrial | FAD + H2O + palmitoyl-CoA → FADH2 + 3-Hydroxyhexadecanoyl Coenzyme A | mitochondria | - | ACADVL and HADHA | 9510849, 10657369
Transport of 3-Hydroxyhexadecanoylcoa from Mitochondria into the Cytosol | 3-Hydroxyhexadecanoyl Coenzyme A [mitochondria] ⇌ 3-Hydroxyhexadecanoyl Coenzyme A [cytosol] | several | - | DBI | 20511713, 11859412, 16908521, 8001684
Production of 3-Hydroxyhexadecanoylcarnitinec | L-carnitine + 3-Hydroxyhexadecanoyl Coenzyme A ⇌ CoA + 3-Hydroxyhexadecanoylcarnitine | cytosol | - | CPT1A or CPT1B | 15794660
Fatty Acid Beta Oxidation (C18->C18Oh), Mitochondrial | FAD + H2O + stearoyl-CoA → FADH2 + (S)-3-Hydroxyoctadecanoyl Coenzyme A | mitochondria | - | ACADVL and HADHA | 11751554
Transport of (S)-3-Hydroxyoctadecanoyl Coenzyme A from Mitochondria into the Cytosol | (S)-3-Hydroxyoctadecanoyl Coenzyme A [mitochondria] ⇌ (S)-3-Hydroxyoctadecanoyl Coenzyme A [cytosol] | several | - | DBI | 20511713, 11859412, 16908521, 8001684
Production of 3-Hydroxyoctadecanoylcarnitine | L-carnitine + (S)-3-Hydroxyoctadecanoyl Coenzyme A ⇌ CoA + 3-Hydroxyoctadecanoyl Carnitine | cytosol | - | CPT1A or CPT1B | 7977144
Beta Oxidation of Fatty Acid | CoA + dihomo-gamma-linolenoyl-CoA + FAD + H2O + NAD+ → acetyl-CoA + FADH2 + gamma-linolenoyl-CoA + H+ + NADH | mitochondria | 4.2.1.74 | ACADM or ACADS | -
Beta Oxidation of Fatty Acid | 5 CoA + gamma-linolenoyl-CoA + 5 H2O + 5 NAD+ + 2 O2 → 5 acetyl-CoA + 5 H+ + 2 H2O2 + 5 NADH + octanoyl-CoA | mitochondria | 4.2.1.74 | ACADM or ACADS | -
Fatty Acid Beta Oxidation (C18:3->C16:3), Mitochondrial | CoA + FAD + gamma-linolenoyl-CoA + H2O + NAD+ → acetyl-CoA + FADH2 + H+ + NADH + 4,7,10-Hexadecatrienoyl Coenzyme A | mitochondria | - | ACADVL and HADHA and HADHB | 20195903, 20490924, 17143551
Fatty Acid Beta Oxidation (C16:3->C16:4), Mitochondrial | FAD + 4,7,10-Hexadecatrienoyl Coenzyme A → FADH2 + 2,4,7,10-Hexadecatetraenoyl Coenzyme A | mitochondria | - | ACADVL | 17374501
Fatty Acid Beta Oxidation (C16:4->C16:3), Mitochondrial | H+ + NADPH + 2,4,7,10-Hexadecatetraenoyl Coenzyme A → NADP+ + 3,7,10-Hexadecatrienoyl Coenzyme A | mitochondria | - | DECR1 | 7818482
Isomerization (C16:3), Mitochondrial | 3,7,10-Hexadecatrienoyl Coenzyme A → 2,7,10-Hexadecatrienoyl Coenzyme A | mitochondria | - | ECI1 | 15351645
Fatty Acid Beta Oxidation (C16:3->C14:2), Mitochondrial | CoA + H2O + NAD+ + 2,7,10-Hexadecatrienoyl Coenzyme A → acetyl-CoA + H+ + NADH + 5,8-Tetradecadienoyl Coenzyme A | mitochondria | - | HADHA and HADHB | 20195903, 20490924, 17143551
Fatty Acid Beta Oxidation (C14:2->C12:2), Mitochondrial | CoA + FAD + H2O + NAD+ + 5,8-Tetradecadienoyl Coenzyme A → acetyl-CoA + FADH2 + H+ + NADH + 3,6-Dodecadienoyl Coenzyme A | mitochondria | - | ACADVL and HADHA and HADHB | 20195903, 20490924, 17143551
Isomerization (C12:2), Mitochondrial | 3,6-Dodecadienoyl Coenzyme A → 2,6-Dodecadienoyl Coenzyme A | mitochondria | - | ECI1 | 15351645
Fatty Acid Beta Oxidation (C12:2->C10:1), Mitochondrial | CoA + H2O + NAD+ + 2,6-Dodecadienoyl Coenzyme A → 4-cis-decenoyl-CoA + acetyl-CoA + H+ + NADH | mitochondria | - | ECHS1 and HADH and ACAA2 | 20195903, 20490924, 17143551
Acyl Coenzyme A Oxidase | 4-cis-decenoyl-CoA + O2 → 2-trans-4-cis-decadienoyl-CoA + H2O2 | mitochondria | 1.3.3.6 | ACOX1 | 11356164, 7775433
Reduction (C10:2->C10:1), Mitochondrial | 2-trans-4-cis-decadienoyl-CoA + H+ + NADPH → NADP+ + trans-3-decenoyl-CoA | mitochondria | - | DECR1 | 7818482
Beta Oxidation Fatty Acid | (8Z,11Z,14Z,17Z)-eicosatetraenoyl-CoA + CoA + FAD + H2O + NAD+ → (6Z,9Z,12Z,15Z)-octadecatetraenoyl-CoA + acetyl-CoA + FADH2 + H+ + NADH | mitochondria | 4.2.1.74 | ACADM or ACADS | -
Beta Oxidation of Fatty Acid | (6Z,9Z,12Z,15Z)-octadecatetraenoyl-CoA + 5 CoA + FAD + 5 H2O + 5 NAD+ → 5 acetyl-CoA + FADH2 + 5 H+ + 5 NADH + octanoyl-CoA | mitochondria | 4.2.1.74 | ACADM or ACADS | -
Fatty Acid Beta Oxidation (C18:4->C16:4), Mitochondrial | (6Z,9Z,12Z,15Z)-octadecatetraenoyl-CoA + CoA + FAD + H2O + NAD+ → acetyl-CoA + FADH2 + H+ + NADH + 4,7,10,13-Hexadecatetraenoyl Coenzyme A | mitochondria | - | ACADVL and HADHA and HADHB | 20195903, 20490924, 17143551
Fatty Acid Beta Oxidation (C16:4->C16:5), Mitochondrial | FAD + 4,7,10,13-Hexadecatetraenoyl Coenzyme A → FADH2 + 2,4,7,10,13-Hexadecapentaenoyl Coenzyme A | mitochondria | - | ACADVL | 17374501
Fatty Acid Beta Oxidation (C16:5->C16:4), Mitochondrial | H+ + NADPH + 2,4,7,10,13-Hexadecapentaenoyl Coenzyme A → NADP+ + 3,7,10,13-Hexadecatetraenoyl Coenzyme A | mitochondria | - | DECR1 | 7818482
Isomerization (C16:4), Mitochondrial | 3,7,10,13-Hexadecatetraenoyl Coenzyme A → 2,7,10,13-Hexadecatetraenoyl Coenzyme A | mitochondria | - | ECI1 | 15351645
Fatty Acid Beta Oxidation (C16:4->C14:3), Mitochondrial | CoA + H2O + NAD+ + 2,7,10,13-Hexadecatetraenoyl Coenzyme A → acetyl-CoA + H+ + NADH + 5,8,11-Tetradecatrienoyl Coenzyme A | mitochondria | - | HADHA and HADHB | 20195903, 20490924, 17143551
Beta Oxidation of Long Chain Fatty Acid | (7Z,10Z,13Z,16Z)-docosatetraenoyl-CoA + CoA + FAD + H2O + NAD+ → acetyl-CoA + arachidonyl-CoA + FADH2 + H+ + NADH | mitochondria | 4.2.1.74 | ACADM or ACADS | -
Beta Oxidation of Long Chain Fatty Acid | arachidonyl-CoA + 9 CoA + 5 FAD + 9 H2O + 9 NAD+ → 10 acetyl-CoA + 5 FADH2 + 9 H+ + 9 NADH | mitochondria | 1.3.99.3 | ACADM or ACADS | 2565344, 3035565
Beta Oxidation of Long Chain Fatty Acid | (4Z,7Z,10Z,13Z,16Z)-docosapentaenoyl-CoA + CoA + H2O + NAD+ + O2 → (5Z,8Z,11Z,14Z,17Z)-eicosapentaenoyl-CoA + acetyl-CoA + H+ + H2O2 + NADH | mitochondria | 4.2.1.74 | ACADM or ACADS | -
Beta Oxidation of Fatty Acid | (5Z,8Z,11Z,14Z,17Z)-eicosapentaenoyl-CoA + CoA + H2O + NAD+ → (6Z,9Z,12Z,15Z)-octadecatetraenoyl-CoA + acetyl-CoA + H+ + NADH | mitochondria | 4.2.1.74 | ACADM or ACADS | -
Beta Oxidation of Long Chain Fatty Acid | (4Z,7Z,10Z,13Z,16Z,19Z)-docosahexaenoyl-CoA + CoA + H2O + NAD+ → (5Z,8Z,11Z,14Z,17Z)-eicosapentaenoyl-CoA + acetyl-CoA + H+ + NADH | mitochondria | 4.2.1.74 | ACADM or ACADS | 2565344, 3035565
Beta Oxidation of Long Chain Fatty Acid | (15Z)-tetracosenoyl-CoA + 3 CoA + 3 FAD + 3 H2O + 3 NAD+ → 3 acetyl-CoA + 3 FADH2 + 3 H+ + 3 NADH + oleoyl-CoA | peroxisome | 4.2.1.74 | (ACAA1 and HSD17B4 and ACOX1) or (ACAA1 and EHHADH and ACOX1) | -
Acetyl Coenzyme A C-Acyltransferase | 3-oxo-all-cis-6,9,12,15,18-tetracosapentaenoyl-CoA + CoA + 2 H+ ⇌ acetyl-CoA + (7Z,10Z,13Z,16Z)-docosatetraenoyl-CoA | peroxisome | 2.3.1.16 | ACAA1 | 11734209
Beta Oxidation of Long Chain Fatty Acid | CoA + FAD + H2O + NAD+ + (7Z,10Z,13Z,16Z)-docosatetraenoyl-CoA → acetyl-CoA + arachidonyl-CoA + FADH2 + H+ + NADH | peroxisome | 4.2.1.74 | (ACAA1 and HSD17B4 and ACOX1) or (ACAA1 and EHHADH and ACOX1) | -
Palmitoyl Coenzyme A:L-Carnitine O-Palmitoyltransferase | arachidonyl-CoA + L-carnitine → CoA + arachidonyl-carnitine | peroxisome | 2.3.1.21 | CPT1A and CPT2 | 1735445, 1988962, 2355017, 6361812, 7892212
Beta Oxidation of Long Chain Fatty Acid | (9Z,12Z,15Z,18Z)-tetracosatetraenoyl-CoA + CoA + FAD + H2O + NAD+ → acetyl-CoA + FADH2 + H+ + NADH + (7Z,10Z,13Z,16Z)-docosatetraenoyl-CoA | peroxisome | 4.2.1.74 | (ACAA1 and HSD17B4 and ACOX1) or (ACAA1 and EHHADH and ACOX1) | -
Beta Oxidation of Long Chain Fatty Acid | (9Z,12Z,15Z,18Z,21Z)-tetracosapentaenoyl-CoA + CoA + FAD + H2O + NAD+ → acetyl-CoA + FADH2 + H+ + NADH + (7Z,10Z,13Z,16Z,19Z)-docosapentaenoyl-CoA | peroxisome | 4.2.1.74 | (ACAA1 and HSD17B4 and ACOX1) or (ACAA1 and EHHADH and ACOX1) | -
Beta Oxidation of Long Chain Fatty Acid | (6Z,9Z,12Z,15Z,18Z)-tetracosapentaenoyl-CoA + CoA + FAD + H2O + NAD+ → (4Z,7Z,10Z,13Z,16Z)-docosapentaenoyl-CoA + acetyl-CoA + FADH2 + H+ + NADH | peroxisome | 4.2.1.74 | (ACAA1 and HSD17B4 and ACOX1) or (ACAA1 and EHHADH and ACOX1) | -
Beta Oxidation of Long Chain Fatty Acid | (4Z,7Z,10Z,13Z,16Z)-docosapentaenoyl-CoA + CoA + FAD + H2O + NAD+ → acetyl-CoA + FADH2 + H+ + NADH + (5Z,8Z,11Z,14Z,17Z)-eicosapentaenoyl-CoA | peroxisome | 4.2.1.74 | (ACAA1 and HSD17B4 and ACOX1) or (ACAA1 and EHHADH and ACOX1) | -
Beta Oxidation of Long Chain Fatty Acid | CoA + H2O + NAD+ + (5Z,8Z,11Z,14Z,17Z)-eicosapentaenoyl-CoA → acetyl-CoA + H+ + NADH + (6Z,9Z,12Z,15Z)-octadecatetraenoyl-CoA | peroxisome | 4.2.1.74 | (ACAA1 and EHHADH and ACOX1) or (ACAA1 and HSD17B4 and ACOX1) | -
Beta Oxidation of Long Chain Fatty Acid | 5 CoA + FAD + 5 H2O + 5 NAD+ + (6Z,9Z,12Z,15Z)-octadecatetraenoyl-CoA → 5 acetyl-CoA + FADH2 + 5 H+ + 5 NADH + octanoyl-CoA | peroxisome | 4.2.1.74 | (ACAA1 and HSD17B4 and ACOX1) or (ACAA1 and EHHADH and ACOX1) | -
Fatty Acid Beta Oxidation (C8->C6), Peroxisomal | CoA + FAD + H2O + NAD+ + octanoyl-CoA → acetyl-CoA + FADH2 + H+ + hexanoyl-CoA + NADH | peroxisome | - | ACAA1 and EHHADH and HSD17B4 and ACOX1 | 11411544
Fatty Acid Beta Oxidation (C6->C4), Peroxisomal | CoA + FAD + H2O + hexanoyl-CoA + NAD+ → acetyl-CoA + butyryl-CoA + FADH2 + H+ + NADH | peroxisome | - | ACAA1 and EHHADH and HSD17B4 and ACOX1 | 11356164
Hexanoyl-CoA hydrolase, Peroxisome | H2O + hexanoyl-CoA → CoA + H+ + hexanoic acid | peroxisome | - | ACOT8 | -
Fatty Acid Beta Oxidation (C18:4->C16:4), Peroxisomal | CoA + FAD + H2O + NAD+ + (6Z,9Z,12Z,15Z)-octadecatetraenoyl-CoA → acetyl-CoA + FADH2 + H+ + NADH + 4,7,10,13-Hexadecatetraenoyl Coenzyme A | peroxisome | - | ACAA1 and EHHADH and HSD17B4 and ACOX1 | 20558530
Fatty Acid Beta Oxidation (C16:4->C16:5), Peroxisomal | FAD + 4,7,10,13-Hexadecatetraenoyl Coenzyme A → FADH2 + 2,4,7,10,13-Hexadecapentaenoyl Coenzyme A | peroxisome | - | ACOX1 | 18536048, 17458872
Fatty Acid Beta Oxidation (C16:5->C16:4), Peroxisomal | H+ + NADPH + 2,4,7,10,13-Hexadecapentaenoyl Coenzyme A → NADP+ + 3,7,10,13-Hexadecatetraenoyl Coenzyme A | peroxisome | - | DECR2 | 11514237
Isomerization (C16:4), Peroxisomal | 3,7,10,13-Hexadecatetraenoyl Coenzyme A → 2,7,10,13-Hexadecatetraenoyl Coenzyme A | peroxisome | - | EHHADH or ECI2 | 1495956, 2303409, 10419495, 3582650
Fatty Acid Beta Oxidation (C16:4->C14:3), Peroxisomal | CoA + H2O + NAD+ + 2,7,10,13-Hexadecatetraenoyl Coenzyme A → acetyl-CoA + H+ + NADH + 5,8,11-Tetradecatrienoyl Coenzyme A | peroxisome | - | ACAA1 and EHHADH and HSD17B4 | 7876265, 20558530
Fatty Acid Beta Oxidation (C14:3->C12:3), Peroxisomal | CoA + FAD + H2O + NAD+ + 5,8,11-Tetradecatrienoyl Coenzyme A → acetyl-CoA + FADH2 + H+ + NADH + 3,6,9-Dodecatrienoyl Coenzyme A | peroxisome | - | ACAA1 and EHHADH and HSD17B4 and ACOX1 | 20558530
Isomerization (C12:3), Peroxisomal | 3,6,9-Dodecatrienoyl Coenzyme A → 2,6,9-Dodecatrienoyl Coenzyme A | peroxisome | - | EHHADH or ECI2 | 1495956, 2303409, 10419495, 3582650
Fatty Acid Beta Oxidation (C12:3->C10:2), Peroxisomal | CoA + H2O + NAD+ + 2,6,9-Dodecatrienoyl Coenzyme A → acetyl-CoA + H+ + NADH + 4,7-Decadienoyl Coenzyme A | peroxisome | - | ACAA1 and EHHADH and HSD17B4 | 20558530, 20064629
Fatty Acid Beta Oxidation (C10:2->C10:3), Peroxisomal | FAD + 4,7-Decadienoyl Coenzyme A → FADH2 + 2,4,7-Decatrienoyl Coenzyme A | peroxisome | - | ACOX1 | 18536048, 17458872
Fatty Acid Beta Oxidation (C10:3->C10:2), Peroxisomal | H+ + NADPH + 2,4,7-Decatrienoyl Coenzyme A → NADP+ + 3,7-Decadienoyl Coenzyme A | peroxisome | - | DECR2 | 11514237
Isomerization (C10:2), Peroxisomal | 3,7-Decadienoyl Coenzyme A → 2,7-Decadienoyl Coenzyme A | peroxisome | - | EHHADH or ECI2 | 1495956, 2303409, 10419495, 3582650
Fatty Acid Beta Oxidation (C10:2->C8:1), Peroxisomal | CoA + H2O + NAD+ + 2,7-Decadienoyl Coenzyme A → acetyl-CoA + H+ + NADH + 5-Octenoyl Coenzyme A | peroxisome | - | ACAA1 and EHHADH and HSD17B4 | 20558530
Fatty Acid Beta Oxidation (C8:1->C6:1), Peroxisomal | CoA + FAD + H2O + NAD+ + 5-Octenoyl Coenzyme A → acetyl-CoA + FADH2 + H+ + NADH + 3-Hexenoyl Coenzyme A | peroxisome | - | ACAA1 and EHHADH and HSD17B4 and ACOX1 | 20558530
Isomerization (C6:1), Peroxisomal | 3-Hexenoyl Coenzyme A → (2E)-hexenoyl-CoA | peroxisome | - | EHHADH or ECI2 | 1495956, 2303409, 10419495, 3582650
Fatty Acid Beta Oxidation (C6:1->C4:0), Peroxisomal | (2E)-hexenoyl-CoA + CoA + H2O + NAD+ → acetyl-CoA + butyryl-CoA + H+ + NADH | peroxisome | - | ACAA1 and EHHADH and HSD17B4 | 20064629
Fatty Acid Beta Oxidation (C22:5->C22:6), Peroxisomal | (4Z,7Z,10Z,13Z,16Z)-docosapentaenoyl-CoA + FAD → FADH2 + 2,4,7,10,13,16-Docosahexenoyl Coenzyme A | peroxisome | - | ACOX1 | 18536048, 17458872
Fatty Acid Beta Oxidation (C22:6->C22:5), Peroxisomal | H+ + NADPH + 2,4,7,10,13,16-Docosahexenoyl Coenzyme A → NADP+ + 3,7,10,13,16-Docosapentenoyl Coenzyme A | peroxisome | - | DECR2 | 11514237
Isomerization (C22:5), Peroxisomal | 3,7,10,13,16-Docosapentenoyl Coenzyme A → 2,7,10,13,16-Docosapentenoyl Coenzyme A | peroxisome | - | EHHADH or ECI2 | 1495956, 2303409, 10419495, 3582650
Fatty Acid Beta Oxidation (C22:5->C20:4), Peroxisomal | CoA + H2O + NAD+ + 2,7,10,13,16-Docosapentenoyl Coenzyme A → acetyl-CoA + H+ + NADH + 5,8,11,14-Eicosatetraenoyl Coenzyme A | peroxisome | - | ACAA1 and EHHADH and HSD17B4 | 20064629
Fatty Acid Beta Oxidation (C20:4->C20:5), Peroxisomal | FAD + 5,8,11,14-Eicosatetraenoyl Coenzyme A → FADH2 + 2,5,8,11,14-Eicosapentaenoyl Coenzyme A | peroxisome | - | ACOX1 | 18536048, 17458872
Fatty Acid Beta Oxidation (C20:5->C18:4), Peroxisomal | CoA + H2O + NAD+ + 2,5,8,11,14-Eicosapentaenoyl Coenzyme A → acetyl-CoA + H+ + NADH + 3,6,9,12-Octadecatetraenoyl Coenzyme A | peroxisome | - | ACAA1 and EHHADH and HSD17B4 | 20064629
Isomerization (C18:4), Peroxisomal | 3,6,9,12-Octadecatetraenoyl Coenzyme A → 2,6,9,12-Octadecatetraenoyl Coenzyme A | peroxisome | - | EHHADH or ECI2 | 1495956, 2303409, 10419495, 3582650
Fatty Acid Beta Oxidation (C18:4->C16:3), Peroxisomal | CoA + H2O + NAD+ + 2,6,9,12-Octadecatetraenoyl Coenzyme A → acetyl-CoA + H+ + NADH + 4,7,10-Hexadecatrienoyl Coenzyme A | peroxisome | - | ACAA1 and EHHADH and HSD17B4 | 20064629
Fatty Acid Beta Oxidation (C16:3->C16:4), Peroxisomal | FAD + 4,7,10-Hexadecatrienoyl Coenzyme A → FADH2 + 2,4,7,10-Hexadecatetraenoyl Coenzyme A | peroxisome | - | ACOX1 | 18536048, 17458872
Fatty Acid Beta Oxidation (C16:4->C16:3), Peroxisomal | H+ + NADPH + 2,4,7,10-Hexadecatetraenoyl Coenzyme A → NADP+ + 3,7,10-Hexadecatrienoyl Coenzyme A | peroxisome | - | DECR2 | 11514237
Isomerization (C16:3), Peroxisomal | 3,7,10-Hexadecatrienoyl Coenzyme A → 2,7,10-Hexadecatrienoyl Coenzyme A | peroxisome | - | EHHADH or ECI2 | 1495956, 2303409, 10419495, 3582650
Fatty Acid Beta Oxidation (C16:3->C14:2), Peroxisomal | CoA + H2O + NAD+ + 2,7,10-Hexadecatrienoyl Coenzyme A → acetyl-CoA + H+ + NADH + 5,8-Tetradecadienoyl Coenzyme A | peroxisome | - | ACAA1 and EHHADH and HSD17B4 | 20558530
Fatty Acid Beta Oxidation (C14:2->C12:2), Peroxisomal | CoA + FAD + H2O + NAD+ + 5,8-Tetradecadienoyl Coenzyme A → acetyl-CoA + FADH2 + H+ + NADH + 3,6-Dodecadienoyl Coenzyme A | peroxisome | - | ACAA1 and EHHADH and HSD17B4 and ACOX1 | 20558530
Isomerization (C12:2), Peroxisomal | 3,6-Dodecadienoyl Coenzyme A → 2,6-Dodecadienoyl Coenzyme A | peroxisome | - | EHHADH or ECI2 | 1495956, 2303409, 10419495, 3582650
Fatty Acid Beta Oxidation (C12:2->C10:1), Peroxisomal | CoA + H2O + NAD+ + 2,6-Dodecadienoyl Coenzyme A → 4-cis-decenoyl-CoA + acetyl-CoA + H+ + NADH | peroxisome | - | ACAA1 and EHHADH and HSD17B4 | 20558530
MAR02818 | 4-cis-decenoyl-CoA + FAD → 2-trans-4-cis-decadienoyl-CoA + FADH2 | peroxisome | 1.3.99.13 | ACOX3 or ACOX1 | 10407780, 11356167, 8973539, 18536048, 17458872
Fatty Acid Beta Oxidation (C10:2->C10:1), Peroxisomal | 2-trans-4-cis-decadienoyl-CoA + H+ + NADPH → NADP+ + trans-3-decenoyl-CoA | peroxisome | - | DECR2 | 11514237
Beta Oxidation of Long Chain Fatty Acid | (6Z,9Z,12Z,15Z,18Z,21Z)-tetracosahexaenoyl-CoA + CoA + FAD + H2O + NAD+ → (4Z,7Z,10Z,13Z,16Z,19Z)-docosahexaenoyl-CoA + acetyl-CoA + FADH2 + H+ + NADH | peroxisome | 4.2.1.74 | (ACAA1 and HSD17B4 and ACOX1) or (ACAA1 and EHHADH and ACOX1) | -
Beta Oxidation of Long Chain Fatty Acid | (4Z,7Z,10Z,13Z,16Z,19Z)-docosahexaenoyl-CoA + CoA + H2O + NAD+ → acetyl-CoA + H+ + NADH + (5Z,8Z,11Z,14Z,17Z)-eicosapentaenoyl-CoA | peroxisome | 4.2.1.74 | (ACAA1 and HSD17B4 and ACOX1) or (ACAA1 and EHHADH and ACOX1) | -
Beta Oxidation of Long Chain Fatty Acid | CoA + FAD + H2O + hexacosanoyl-CoA + NAD+ → acetyl-CoA + FADH2 + H+ + NADH + tetracosanoyl-CoA | peroxisome | 4.2.1.74 | (ACAA1 and HSD17B4 and ACOX1) or (ACAA1 and EHHADH and ACOX1) | -
Beta Oxidation of Long Chain Fatty Acid | 2 CoA + 2 FAD + 2 H2O + 2 NAD+ + tetracosanoyl-CoA → 2 acetyl-CoA + eicosanoyl-CoA + 2 FADH2 + 2 H+ + 2 NADH | peroxisome | 4.2.1.74 | (ACAA1 and HSD17B4 and ACOX1) or (ACAA1 and EHHADH and ACOX1) | -
Beta Oxidation of Long Chain Fatty Acid | CoA + eicosanoyl-CoA + FAD + H2O + NAD+ → acetyl-CoA + FADH2 + H+ + NADH + stearoyl-CoA | peroxisome | 4.2.1.74 | (ACAA1 and HSD17B4 and ACOX1) or (ACAA1 and EHHADH and ACOX1) | -
Beta Oxidation of Long Chain Fatty Acid | CoA + FAD + H2O + NAD+ + stearoyl-CoA → acetyl-CoA + FADH2 + H+ + NADH + palmitoyl-CoA | peroxisome | 2.3.1.16 | (ACAA1 and HSD17B4 and ACOX1) or (ACAA1 and EHHADH and ACOX1) | -
Beta Oxidation of Long Chain Fatty Acid | 4 CoA + 4 FAD + 4 H2O + 4 NAD+ + palmitoyl-CoA → 4 acetyl-CoA + 4 FADH2 + 4 H+ + 4 NADH + octanoyl-CoA | peroxisome | 4.2.1.74 | (ACAA1 and HSD17B4 and ACOX1) or (ACAA1 and EHHADH and ACOX1) | -
Palmitoyl Coenzyme A:L-Carnitine O-Palmitoyltransferase | L-carnitine + palmitoyl-CoA ⇌ CoA + L-palmitoylcarnitine | peroxisome | 2.3.1.21 | CPT1A and CPT2 | 1735445, 1988962, 2355017, 6361812, 7892212
Fatty Acid Beta Oxidation (C16->C14), Peroxisomal | CoA + FAD + H2O + NAD+ + palmitoyl-CoA → acetyl-CoA + FADH2 + H+ + myristoyl-CoA + NADH | peroxisome | - | ACAA1 and EHHADH and HSD17B4 and ACOX1 | 11411544, 7876265
Fatty Acid Beta Oxidation (C14->C12), Peroxisomal | CoA + FAD + H2O + myristoyl-CoA + NAD+ → acetyl-CoA + FADH2 + H+ + lauroyl-CoA + NADH | peroxisome | - | ACAA1 and EHHADH and HSD17B4 and ACOX1 | 11411544
Fatty Acid Beta Oxidation (C12->C10), Peroxisomal | CoA + FAD + H2O + lauroyl-CoA + NAD+ → acetyl-CoA + decanoyl-CoA + FADH2 + H+ + NADH | peroxisome | - | ACAA1 and EHHADH and HSD17B4 and ACOX1 | 11411544
Fatty Acid Beta Oxidation (C10->C8), Peroxisomal | CoA + decanoyl-CoA + FAD + H2O + NAD+ → acetyl-CoA + FADH2 + H+ + NADH + octanoyl-CoA | peroxisome | - | ACAA1 and EHHADH and HSD17B4 and ACOX1 | 11411544
Fatty Acid Beta Oxidation (C24->C22), Peroxisomal | CoA + FAD + H2O + NAD+ + tetracosanoyl-CoA → acetyl-CoA + docosanoyl-CoA + FADH2 + H+ + NADH | peroxisome | - | ACAA1 and EHHADH and HSD17B4 and ACOX1 | 2117919
Fatty Acid Beta Oxidation (C22->C20), Peroxisomal | CoA + docosanoyl-CoA + FAD + H2O + NAD+ → acetyl-CoA + eicosanoyl-CoA + FADH2 + H+ + NADH | peroxisome | - | ACAA1 and EHHADH and HSD17B4 and ACOX1 | 11124748
Heptadecanoate Transport into the Mitochondria | heptadecanoylcarnitine [cytosol] ⇌ heptadecanoylcarnitine [mitochondria] | several | 1.1.1.88 | SLC25A20 | 14598172
Lecithin-Cholesterol Acyltransferase | cholesterol + PC-LD pool → cholesterol-ester pool + 2-lysolecithin pool | extracellular | 2.3.1.43 | LCAT | 11435418, 11966470
Transport into the Mitochondria (Carnitine) | (6Z,9Z)-octadecadienoylcarnitine [cytosol] ⇌ (6Z,9Z)-octadecadienoylcarnitine [mitochondria] | several | 4.4.1.5 | SLC25A20 | -
Transport into the Mitochondria (Carnitine) | linoleic-carnitine [cytosol] ⇌ linoleic-carnitine [mitochondria] | several | - | SLC25A20 | -